One subsystem of Lactobacillus parafarraginis DSM 18390 = JCM 14109 (Tjmoutinho/Lactobacillus), a genome-scale metabolic model of Lentilactobacillus parafarraginis DSM 18390 = JCM 14109: 11 reactions and 21 genes.
The model file names no subsystems; reactions are grouped by the subsystem or pathway that their identifiers have in BiGG, VMH, KEGG or MetaCyc, so a group may be only a fragment of its pathway.

reaction | equation | compartment | EC | gene rule | PMID
(R)-Lactate:ferricytochrome-c 2-oxidoreductase | 2 Cytochrome c3+ + D-Lactate ⇌ Pyruvate + 2 H+ + 2 Cytochrome c2+ | cytosol | 1.1.2.4 | 1423786_._4_._peg_._1236 or 1423786_._4_._peg_._1921 or 1423786_._4_._peg_._2058 or 1423786_._4_._peg_._747 | -
Pyruvate:oxygen 2-oxidoreductase (phosphorylating) | O2 + Phosphate + Pyruvate + H+ → CO2 + H2O2 + Acetylphosphate | cytosol | 1.2.3.3 | 1423786_._4_._peg_._2588 or 1423786_._4_._peg_._2600 or 1423786_._4_._peg_._599 or 1423786_._4_._peg_._813 or 1423786_._4_._peg_._948 | -
(R)-Lactate:NAD+ oxidoreductase | NAD + D-Lactate ⇌ NADH + Pyruvate + H+ | cytosol | 1.1.1.28 | (1423786_._4_._peg_._1236 or 1423786_._4_._peg_._1921 or 1423786_._4_._peg_._2058 or 1423786_._4_._peg_._747) or (1423786_._4_._peg_._1236 or 1423786_._4_._peg_._1921 or 1423786_._4_._peg_._2058 or 1423786_._4_._peg_._747) | -
(S)-Lactate:ferricytochrome-c 2-oxidoreductase | 2 Cytochrome c3+ + L-Lactate ⇌ Pyruvate + 2 H+ + 2 Cytochrome c2+ | cytosol | 1.1.2.3 | 1423786_._4_._peg_._2623 or 1423786_._4_._peg_._2702 or 1423786_._4_._peg_._2898 or 1423786_._4_._peg_._358 | -
ATP:pyruvate,phosphate phosphotransferase | ATP + Phosphate + Pyruvate ⇌ PPi + AMP + Phosphoenolpyruvate + 2 H+ | cytosol | 2.7.9.1 | 1423786_._4_._peg_._2506 | -
phosphate:oxaloacetate carboxy-lyase (adding phosphate;phosphoenolpyruvate-forming) | Phosphate + Oxaloacetate + H+ ⇌ H2O + CO2 + Phosphoenolpyruvate | cytosol | 4.1.1.31 | 1423786_._4_._peg_._2573 | -
oxaloacetate carboxy-lyase (pyruvate-forming) | Oxaloacetate + H+ → CO2 + Pyruvate | cytosol | 1.1.1.38, 1.1.1.40, 4.1.1.112 | 1423786_._4_._peg_._1332 | -
(S)-lactaldehyde:NAD+ oxidoreductase | H2O + NAD + L-Lactaldehyde ⇌ NADH + 2 H+ + L-Lactate | cytosol | 1.2.1.-, 1.2.1.21, 1.2.1.22 | 1423786_._4_._peg_._2584 or 1423786_._4_._peg_._384 | -
(S)-malate:NAD+ oxidoreductase (decarboxylating) | NAD + L-Malate → NADH + CO2 + Pyruvate | cytosol | 1.1.1.38, 1.1.1.39 | 1423786_._4_._peg_._954 | -
(S)-Malate:NADP+ oxidoreductase(oxaloacetate-decarboxylating) | NADP + L-Malate → NADPH + CO2 + Pyruvate | cytosol | 1.1.1.40 | 1423786_._4_._peg_._353 | -
(R)-S-Lactoylglutathione methylglyoxal-lyase (isomerizing) | (R)-S-Lactoylglutathione ⇌ GSH + 2-Oxopropanal | cytosol | 4.4.1.5 | 1423786_._4_._peg_._1988 | -

Subsystem: Pyruvate metabolism